One subsystem of GEM_ADVE_OB3b (junwony/OB3b_GEM), a genome-scale metabolic model of an organism or community that the file does not name: 5 reactions and 4 genes.
The model file names no subsystems; reactions are grouped by the subsystem or pathway that their identifiers have in BiGG, VMH, KEGG or MetaCyc, so a group may be only a fragment of its pathway.

- PPi + Propionyladenylate => ATP + Propionate in the cytosol. ATP:propanoate adenylyltransferase (EC 6.2.1.17, 6.2.1.1), encoded by ADVE02_v2_13846 and ADVE02_v2_12231. KEGG R01354; MetaNetX MNXR139035.
- ATP + CoA + Propionate <=> ADP + Phosphate + Propionyl-CoA in the cytosol. Propanoate:CoA ligase (ADP-forming) (EC 6.2.1.13), encoded by ADVE02_v2_13846 and ADVE02_v2_12231. Rhea 29846; KEGG R00920; MetaNetX MNXR106752.
- Phosphate + Propionyl-CoA <=> CoA + Propionyl phosphate in the cytosol. propanoyl-CoA:phosphate propanoyltransferase (EC 2.3.1.-, 2.3.1.222, 2.3.1.8), encoded by ADVE02_v2_11817. Rhea 28049, 28047; KEGG R00921; MetaNetX MNXR102416.
- ATP + Propionate <=> ADP + Propionyl phosphate in the cytosol. ATP:propanoate phosphotransferase (EC 2.7.2.1, 2.7.2.15), encoded by ADVE02_v2_11818. Rhea 23151; KEGG R01353; MetaNetX MNXR106946.
- CoA + Propionyladenylate => AMP + H+ + Propionyl-CoA in the cytosol. Propionyladenylate:CoA propionyltransferase (EC 6.2.1.17, 6.2.1.1), encoded by ADVE02_v2_13846 and ADVE02_v2_12231. KEGG R00926; MetaNetX MNXR138680.

Subsystem: Propanoate metabolism